# Cardiolipin Biosynthesis CL(18:1(9Z)/18:0/20:5(5Z,8Z,11Z,14Z,17Z)/20:4(5Z,8Z,11Z,14Z)) (SMP0214537)

Organism: Homo sapiens
Category: Metabolite Pathway / Metabolic

## Summary
Cardiolipin (CL) is an important component of the inner mitochondrial membrane where it constitutes about 20% of the total lipid composition. It is essential for the optimal function of numerous enzymes that are involved in mitochondrial energy metabolism (Wikipedia). Cardiolipin biosynthesis occurs mainly in the mitochondria, but there also exists an alternative synthesis route for CDP-diacylglycerol that takes place in the endoplasmic reticulum. This second route may supplement this pathway. All membrane-localized enzymes are coloured dark green in the image. First, dihydroxyacetone phosphate (or glycerone phosphate) from glycolysis is used by the cytosolic enzyme glycerol-3-phosphate dehydrogenase [NAD(+)] to synthesize sn-glycerol 3-phosphate. Second, the mitochondrial outer membrane enzyme glycerol-3-phosphate acyltransferase esterifies an acyl-group to the sn-1 position of sn-glycerol 3-phosphate to form 1-acyl-sn-glycerol 3-phosphate (lysophosphatidic acid or LPA). Third, the enzyme 1-acyl-sn-glycerol-3-phosphate acyltransferase converts LPA into phosphatidic acid (PA or 1,2-diacyl-sn-glycerol 3-phosphate) by esterifying an acyl-group to the sn-2 position of the glycerol backbone. PA is then transferred to the inner mitochondrial membrane to continue cardiolipin synthesis. Fourth, magnesium-dependent phosphatidate cytidylyltransferase catalyzes the conversion of PA into CDP-diacylglycerol. Fifth, CDP-diacylglycerol--glycerol-3-phosphate 3-phosphatidyltransferase synthesizes phosphatidylglycerophosphate (PGP). Sixth, phosphatidylglycerophosphatase and protein-tyrosine phosphatase dephosphorylates PGP to form phosphatidylglycerol (PG). Last, cardiolipin synthase catalyzes the synthesis of cardiolipin by transferring a phosphatidyl group from a second CDP-diacylglycerol to PG. It requires a divalent metal cation cofactor.

## Reactions among these elements
1. Dihydroxyacetone phosphate + NADH => Glycerol 3-phosphate + NAD; enzyme: Glycerol-3-phosphate dehydrogenase [NAD(+)], cytoplasmic (GPD1)
2. Oleoyl-CoA + Glycerol 3-phosphate => Coenzyme A + LysoPA(18:1(9Z)/0:0); enzyme: Glycerol-3-phosphate acyltransferase (GPAM), glycerol-3-phosphate acyltransferase
3. LysoPA(18:1(9Z)/0:0) + Stearoyl-CoA => PA(18:1(9Z)/18:0) + Coenzyme A; enzyme: 1-Acyl-sn-glycerol-3-phosphate acyltransferase epsilon (AGPAT5)
4. Cytidine triphosphate + PA(18:1(9Z)/18:0) => Pyrophosphate + CDP-DG(18:1(9Z)/18:0); enzyme: Phosphatidate cytidylyltransferase 2 (CDS2)
5. CDP-DG(18:1(9Z)/18:0) + Glycerol 3-phosphate => PGP(18:1(9Z)/18:0) + Cytidine monophosphate; enzyme: CDP-diacylglycerol--glycerol-3-phosphate 3-phosphatidyltransferase, mitochondrial (PGS1)

## Proteins
Glycerol-3-phosphate dehydrogenase [NAD(+)], cytoplasmic (GPD1, P21695); 1-Acyl-sn-glycerol-3-phosphate acyltransferase epsilon (AGPAT5, Q9NUQ2); Phosphatidate cytidylyltransferase 2 (CDS2, O95674); CDP-diacylglycerol--glycerol-3-phosphate 3-phosphatidyltransferase, mitochondrial (PGS1, Q32NB8); Phosphatidylglycerophosphatase and protein-tyrosine phosphatase 1 (PTPMT1, Q8WUK0); Cardiolipin synthase (CRLS1, Q9UJA2); Glycerol-3-phosphate acyltransferase

## Genes in the diagram
GPAM

## Metabolites
CDP-DG(18:1(9Z)/18:0); Coenzyme A; Cytidine monophosphate; Cytidine triphosphate; Dihydroxyacetone phosphate; Glycerol 3-phosphate; Hydrogen Ion; LysoPA(18:1(9Z)/0:0); NAD; NADH; Oleoyl-CoA; PA(18:1(9Z)/18:0); PG(16:0/16:0); PGP(18:1(9Z)/18:0); Phosphate; Pyrophosphate; Stearoyl-CoA; Water

## References
PMID 16678169, PMID 21173190, PMID 22409430, PMID 18238778, PMID 16460752, PMID 24549054, PMID 7772607, PMID 14702039, PMID 17974005